One subsystem of Lactobacillus plantarum strain RI-011 (Tjmoutinho/Lactobacillus), a genome-scale metabolic model of Lactiplantibacillus plantarum: 3 reactions and 2 genes.
The model file names no subsystems; reactions are grouped by the subsystem or pathway that their identifiers have in BiGG, VMH, KEGG or MetaCyc, so a group may be only a fragment of its pathway.

1. Acylamide aminohydrolase, EC 3.5.1.4
   H2O + Benzamide → NH3 + Benzoate  (cytosol)
   Genes: 1590_._360_._peg_._1332

2. rxn03721, EC 3.1.8.1
   H2O + DNTP ⇌ H+ + PNP + DETP  (cytosol)
   Genes: 1590_._360_._peg_._194

3. rxn03837, EC 3.1.8.1
   H2O + Paraoxon ⇌ H+ + PNP + Diethylphosphoric acid  (cytosol)
   Genes: 1590_._360_._peg_._194

Genes: 1590_._360_._peg_._1332, 1590_._360_._peg_._194

Subsystem: Aminobenzoate degradation